L-isoleucine biosynthesis II in an organism or community that the file does not name
Subsystem of BO (cumbof/muODE), a genome-scale metabolic model of an organism or community that the file does not name. It holds 19 reactions and 10 genes.

- 2-Oxoglutarate + L-Leucine <=> L-Glutamate + 4MOP in the cytosol. L-Leucine:2-oxoglutarate aminotransferase (EC 2.6.1.42), encoded by CP012938_1_1104 or CP012938_1_3938. KEGG R01090; MetaNetX MNXR96229.
- 2-Oxoglutarate + L-Valine <=> L-Glutamate + 3-Methyl-2-oxobutanoate in the cytosol. L-Valine:2-oxoglutarate aminotransferase (EC 2.6.1.42), encoded by CP012938_1_1104 or CP012938_1_3938. KEGG R01214; MetaNetX MNXR96230.
- 2-Oxoglutarate + L-Isoleucine <=> L-Glutamate + 3MOP in the cytosol. L-Isoleucine:2-oxoglutarate aminotransferase (EC 2.6.1.42), encoded by CP012938_1_1104 or CP012938_1_3938. KEGG R02199; MetaNetX MNXR96228.
- 2,3-Dihydroxy-isovalerate => H2O + 3-Methyl-2-oxobutanoate in the cytosol. 2,3-Dihydroxy-3-methylbutanoate hydro-lyase (EC 4.2.1.9), encoded by CP012938_1_2087. KEGG R01209; MetaNetX MNXR106867.
- (2R)-2,3-dihydroxy-3-methylbutanoate => H2O + 3-Methyl-2-oxobutanoate in the cytosol. (R)-2,3-Dihydroxy-3-methylbutanoate hydro-lyase (EC 4.2.1.9), encoded by CP012938_1_2087.
- 2 Pyruvate + H+ => CO2 + ALCTT in the cytosol. pyruvate:pyruvate acetaldehydetransferase (decarboxylating) (EC 2.2.1.6), encoded by CP012938_1_1851 or CP012938_1_2086. KEGG R00006; MetaNetX MNXR106335.
- ALCTT + TPP <=> Pyruvate + 2-Hydroxyethyl-ThPP in the cytosol. 2-Acetolactate pyruvate-lyase (carboxylating) (EC 2.2.1.6), encoded by CP012938_1_1851 or CP012938_1_2086. KEGG R03050; MetaNetX MNXR107912.
- Pyruvate + H+ + TPP => CO2 + 2-Hydroxyethyl-ThPP in the cytosol. pyruvate:thiamin diphosphate acetaldehydetransferase (decarboxylating) (EC 2.2.1.6), encoded by CP012938_1_1851 or CP012938_1_2086. KEGG R00014; MetaNetX MNXR102428.
- 2-Hydroxyethyl-ThPP + 2-Oxobutyrate <=> TPP + 2-Aceto-2-hydroxybutanoate in the cytosol. (S)-2-Aceto-2-hydroxybutanoate pyruvate-lyase (carboxylating) (EC 2.2.1.6), encoded by CP012938_1_1851 or CP012938_1_2086.
- TPP + (2S)-2-hydroxy-2-methyl-3-oxobutanoate <=> Pyruvate + 2-Hydroxyethyl-ThPP in the cytosol. (S)-2-Acetolactate pyruvate-lyase (carboxylating) (EC 2.2.1.6), encoded by CP012938_1_1851 or CP012938_1_2086.
- Pyruvate + H2O + Acetyl-CoA => H+ + CoA + D-Citramalate in the cytosol. rxn05109 (EC 2.3.3.21), encoded by CP012938_1_1883 or CP012938_1_1886. KEGG R07399; MetaNetX MNXR111048.
- D-Citramalate <=> H2O + Citraconate in the cytosol. (R)-2-Methylmalate hydro-lyase (EC 4.2.1.35), encoded by CP012938_1_1884 and CP012938_1_1885. KEGG R03896; MetaNetX MNXR108509.
- H2O + Citraconate <=> D-erythro-3-Methylmalate in the cytosol. rxn02751, encoded by CP012938_1_1885. KEGG R03898; MetaNetX MNXR96730.
- NAD + D-erythro-3-Methylmalate => CO2 + NADH + 2-Oxobutyrate in the cytosol. (2R,3S)-3-methylmalate:NAD+ oxidoreductase (EC 1.1.1.85), encoded by CP012938_1_1882. KEGG R00994; MetaNetX MNXR106779.
- Pyruvate + H+ + 2-Oxobutyrate => CO2 + 2-Aceto-2-hydroxybutanoate in the cytosol. pyruvate:2-oxobutanoate acetaldehydetransferase (decarboxylating) (EC 2.2.1.6), encoded by CP012938_1_1851 or CP012938_1_2086.
- H+ + NADPH + 2-Aceto-2-hydroxybutanoate <=> NADP + 2,3-Dihydroxy-3-methylvalerate in the cytosol. ketol-acid reductoisomerase (2-Acetolactate) (EC 1.1.1.383), no gene assigned.
- 2,3-Dihydroxy-3-methylvalerate => H2O + 3MOP in the cytosol. (R)-2,3-Dihydroxy-3-methylpentanoate hydro-lyase (EC 4.2.1.9), encoded by CP012938_1_2087.
- 2,3-Dihydroxy-3-methylvalerate => H2O + (R)-2-Oxo-3-methylpentanoate in the cytosol. dihydroxy-acid dehydratase (2,3-dihydroxy-3-methylpentanoate) (EC 4.2.1.9), encoded by CP012938_1_2087.
- 2 Pyruvate + H+ => CO2 + (2S)-2-hydroxy-2-methyl-3-oxobutanoate in the cytosol. pyruvate:pyruvate acetaldehydetransferase (decarboxylating) (EC 2.2.1.6), encoded by CP012938_1_1851 or CP012938_1_2086.